bin27.fa_assembly.RAST.mdl (vicru93/Community-scale-metabolic-modelling-in-AD): Transport, extracellular
Organism: an organism or community that the file does not name
7 reactions and 22 genes.
The model file names no subsystems; reactions are grouped by the subsystem or pathway that their identifiers have in BiGG, VMH, KEGG or MetaCyc, so a group may be only a fragment of its pathway.

- Succinate [extracellular space] + H+ [extracellular space] ⇌ Succinate [cytosol] + H+ [cytosol]. Transport of succinate, extracellular (EC 2.A.56.-.-), encoded by (bin27.fa_assembly.RAST.CDS.366 and bin27.fa_assembly.RAST.CDS.366_mRNA) or (bin27.fa_assembly.RAST.CDS.272 and bin27.fa_assembly.RAST.CDS.272_mRNA). MetaNetX MNXR104622.
- H+ [extracellular space] + K+ [extracellular space] ⇌ H+ [cytosol] + K+ [cytosol]. potassium irreversible transport via proton symporter (EC 2.A.37.-.-), encoded by (bin27.fa_assembly.RAST.CDS.112 and bin27.fa_assembly.RAST.CDS.2132 and bin27.fa_assembly.RAST.CDS.2132_mRNA and bin27.fa_assembly.RAST.CDS.112_mRNA) or (bin27.fa_assembly.RAST.CDS.654_mRNA and bin27.fa_assembly.RAST.CDS.654). MetaNetX MNXR100951.
- Acetate [extracellular space] + H+ [extracellular space] ⇌ Acetate [cytosol] + H+ [cytosol]. acetate reversible transport via proton symport (EC 2.A.1.13.-), encoded by bin27.fa_assembly.RAST.CDS.272 and bin27.fa_assembly.RAST.CDS.272_mRNA. MetaNetX MNXR95429.
- H2O [cytosol] + ATP [cytosol] + Co2+ [extracellular space] → ADP [cytosol] + Phosphate [cytosol] + H+ [cytosol] + Co2+ [cytosol]. Cobalt-ABC transport, encoded by bin27.fa_assembly.RAST.CDS.621_mRNA and bin27.fa_assembly.RAST.CDS.623 and bin27.fa_assembly.RAST.CDS.624_mRNA and bin27.fa_assembly.RAST.CDS.622_mRNA and bin27.fa_assembly.RAST.CDS.621 and bin27.fa_assembly.RAST.CDS.623_mRNA and bin27.fa_assembly.RAST.CDS.622 and bin27.fa_assembly.RAST.CDS.624. MetaNetX MNXR96862.
- H2O [cytosol] + ATP [cytosol] + Cbl [extracellular space] → ADP [cytosol] + Phosphate [cytosol] + H+ [cytosol] + Cbl [cytosol]. Cob(1)alamin transport via ABC system (periplasm) (EC 3.6.3.33), encoded by bin27.fa_assembly.RAST.CDS.2684 and bin27.fa_assembly.RAST.CDS.344 and bin27.fa_assembly.RAST.CDS.334 and bin27.fa_assembly.RAST.CDS.1074. MetaNetX MNXR96471, MNXR135737.
- Sulfite [cytosol] ⇌ Sulfite [extracellular space]. sulfite transport via diffusion (extracellular to periplasm), no gene assigned. MetaNetX MNXR104460.
- S-Adenosyl-L-methionine [extracellular space] + H+ [extracellular space] → S-Adenosyl-L-methionine [cytosol] + H+ [cytosol]. S-adenosylmethionine permease SAM3, no gene assigned. MetaNetX MNXR95810.